Path2Models BMID000000140867: Propanoate metabolism
Organism: Gluconobacter oxydans (strain 621H)
5 reactions and 13 genes.
The model assigns no subsystems; reactions are grouped by the KEGG pathway of their KEGG reaction, so a group may be only a fragment of its pathway. Arrows are two-way because the pipeline did not curate directions.

- H(+) + malonyl-CoA(5-) + ADP + phosphate ⇌ acetyl-CoA(4-) + ATP + bicarbonate in the intracellular. Acetyl-CoA:carbon-dioxide ligase (ADP-forming) (EC 6.4.1.2), encoded by GOX0212 or GOX0213 or GOX0435 or GOX0436 or GOX1204 or GOX1791. KEGG R00742.
- H(+) + AMP + propionyl-CoA(4-) ⇌ CoA + propanoyl-AMP(1-) in the intracellular. Propionyladenylate:CoA propionyltransferase (EC 6.2.1.1, 6.2.1.17), encoded by GOX0413. KEGG R00926.
- H(+) + ATP + propionate ⇌ diphosphate(3-) + propanoyl-AMP(1-) in the intracellular. ATP:propanoate adenylyltransferase (EC 2.8.3.1, 6.2.1.1, 6.2.1.17), encoded by GOX0413. KEGG R01354.
- ATP + propionate ⇌ propanoyl phosphate + ADP in the intracellular. ATP:propanoate phosphotransferase (EC 2.7.2.1, 2.7.2.15), no gene assigned. KEGG R01353.
- H(+) + NADH(2-) + propanal ⇌ propan-1-ol + NAD(+) in the intracellular. Propane-1,3-diol:NAD+ 1-oxidoreductase (EC 1.1.1.1, 1.1.1.202), encoded by MetaCyc_GHB3_2672_MONOMER or MetaCyc_GHB3_313_MONOMER or MetaCyc_GHB3_314_MONOMER or MetaCyc_GHB3_754_MONOMER or MetaCyc_GHB3_1065_MONOMER or MetaCyc_GHB3_1066_MONOMER. KEGG R02377.